Biopterin metabolism in Homo sapiens
Subsystem of blankName (QuantitativeBiology/ai-hackathon-humangem), a genome-scale metabolic model of Homo sapiens. It holds 27 reactions and 12 genes.

1. GTP 7,8-8,9-dihydrolase, EC 3.5.4.16
   GTP + H2O => 6-[(1S,2R)-1,2-dihydroxy-3-triphosphooxypropyl]-7,8-dihydropterin + formate + H+  (cytosol)
   Genes: GCH1
   Evidence: PMID 10727395

2. 2-amino-4-hydroxy-6-(erythro-1,2,3-trihydroxypropyl) dihydropteridine triphosphate lyase, EC 4.2.3.12
   6-[(1S,2R)-1,2-dihydroxy-3-triphosphooxypropyl]-7,8-dihydropterin => 6-pyruvoyltetrahydropterin + triphosphate  (cytosol)
   Genes: PTS
   Evidence: PMID 7493990

3. tetrahydrobiopterin:NADP+ oxidoreductase (6-pyruvoyltetrahydropterin-forming), EC 1.1.1.153
   6-pyruvoyltetrahydropterin + 2 H+ + 2 NADPH <=> 2 NADP+ + tetrahydrobiopterin  (cytosol)
   Genes: SPR

4. 5,6,7,8-tetrahydrobiopterin:NADP+ oxidoreductase, EC 1.5.1.34
   dihydrobiopterin + H+ + NADPH <=> NADP+ + tetrahydrobiopterin  (cytosol)
   Genes: QDPR
   Evidence: PMID 7317032

5. L-Tryptophan, Tetrahydrobiopterin:Oxygen Oxidoreductase (5-Hydroxylating), EC 1.14.16.4
   O2 + tetrahydrobiopterin + tryptophan => 5-hydroxy-L-tryptophan + dihydrobiopterin + H2O  (cytosol)
   Genes: TPH1 or TPH2

6. MAR08740
   5-methyl-THF + dihydrobiopterin => 5,10-methylene-THF + H+ + tetrahydrobiopterin  (cytosol)

7. 6-Lactoyl-5,6,7,8-tetrahydropterin:NADP+ 2'-oxidoreductase, EC 1.1.1.153, 1.1.1.220
   6-pyruvoyltetrahydropterin + H+ + NADPH => 6-lactoyl-5,6,7,8-tetrahydropterin + NADP+  (cytosol)
   Genes: SPR
   Evidence: PMID 1883349, 2511841

8. tetrahydrobiopterin:NADP+ oxidoreductase, EC 1.1.1.153
   6-lactoyl-5,6,7,8-tetrahydropterin + H+ + NADPH => NADP+ + tetrahydrobiopterin  (cytosol)
   Genes: SPR
   Evidence: PMID 1883349

9. 7,8-dihydroneopterin-3'-triphosphate phosphohydrolase (alkaline optimum), EC 3.1.3.1
   6-[(1S,2R)-1,2-dihydroxy-3-triphosphooxypropyl]-7,8-dihydropterin + 3 H2O => dihydroneopterin + 2 H+ + 3 Pi  (cytosol)
   Genes: ALPL or ALPP or ALPG or ALPI
   Evidence: PMID 1730777

10. 2-amino-4-hydroxy-6-(erythro-1,2,3-trihydroxypropyl) dihydropteridine triphosphate hydrolase, EC 3.5.4.16
   2,5-diamino-6-(5-triphosphoryl-3,4-trihydroxy-2-oxopentyl)-amino-4-oxopyrimidine <=> 6-[(1S,2R)-1,2-dihydroxy-3-triphosphooxypropyl]-7,8-dihydropterin + H2O  (cytosol)
   Genes: GCH1
   Evidence: PMID 10727395

11. formamidopyrimidine nucleoside triphosphate amidohydrolase, EC 3.5.4.16
   2,5-diaminopyrimidine nucleoside triphosphate + formate + H+ <=> formamidopyrimidine nucleoside triphosphate + H2O  (cytosol)
   Genes: GCH1
   Evidence: PMID 10727395

12. GTP 7,8-8,9-dihydrolase, EC 3.5.4.16
   GTP + H2O => 6-[(1S,2R)-1,2-dihydroxy-3-triphosphooxypropyl]-7,8-dihydropterin + formate + H+  (nucleus)
   Genes: GCH1
   Evidence: PMID 10727395

13. 2-amino-4-hydroxy-6-(erythro-1,2,3-trihydroxypropyl) dihydropteridine triphosphate hydrolase, EC 3.5.4.16
   2,5-diamino-6-(5-triphosphoryl-3,4-trihydroxy-2-oxopentyl)-amino-4-oxopyrimidine <=> 6-[(1S,2R)-1,2-dihydroxy-3-triphosphooxypropyl]-7,8-dihydropterin + H2O  (nucleus)
   Genes: GCH1
   Evidence: PMID 10727395

14. 2-amino-4-hydroxy-6-(erythro-1,2,3-trihydroxypropyl) dihydropteridine triphosphate lyase, EC 4.2.3.12
   6-[(1S,2R)-1,2-dihydroxy-3-triphosphooxypropyl]-7,8-dihydropterin => 6-pyruvoyltetrahydropterin + triphosphate  (nucleus)
   Genes: PTS

15. tetrahydrobiopterin:NADP+ oxidoreductase (6-pyruvoyltetrahydropterin-forming), EC 1.1.1.153
   6-pyruvoyltetrahydropterin + 2 H+ + 2 NADPH => 2 NADP+ + tetrahydrobiopterin  (nucleus)
   Genes: SPR

16. formamidopyrimidine nucleoside triphosphate amidohydrolase, EC 3.5.4.16
   2,5-diaminopyrimidine nucleoside triphosphate + formate + H+ <=> formamidopyrimidine nucleoside triphosphate + H2O  (nucleus)
   Genes: GCH1
   Evidence: PMID 10727395

17. GTP 8,9-hydrolase, EC 3.5.4.16
   GTP + H2O => formamidopyrimidine nucleoside triphosphate  (cytosol)
   Genes: GCH1
   Evidence: PMID 10727395

18. GTP 8,9-hydrolase, EC 3.5.4.16
   GTP + H2O => formamidopyrimidine nucleoside triphosphate  (nucleus)
   Genes: GCH1
   Evidence: PMID 10727395

19. MAR04539, EC 4.2.1.96
   4alpha-hydroxytetrahydrobiopterin <=> H2O + O2-4a-cyclic-tetrahydrobiopterin  (cytosol)
   Genes: PCBD2 or PCBD1
   Evidence: PMID 10727395, 8921004, 10727395, 10727395, 10727395

20. MAR04541, EC 4.2.1.96
   O2-4a-cyclic-tetrahydrobiopterin <=> quinonoid dihydrobiopterin  (cytosol)
   Genes: PCBD2 or PCBD1

21. 4a-hydroxytetrahydrobiopterin hydro-lyase, EC 4.2.1.96
   4alpha-hydroxytetrahydrobiopterin <=> H2O + quinonoid dihydrobiopterin  (cytosol)
   Genes: PCBD2 or PCBD1
   Evidence: PMID 1988938, 1355046, 10727395

22. MAR04540, EC 4.2.1.96
   4alpha-hydroxytetrahydrobiopterin <=> H2O + O2-4a-cyclic-tetrahydrobiopterin  (nucleus)
   Genes: PCBD2 or PCBD1
   Evidence: PMID 10727395, 8921004, 10727395, 10727395, 10727395

23. MAR04542, EC 4.2.1.96
   O2-4a-cyclic-tetrahydrobiopterin <=> quinonoid dihydrobiopterin  (nucleus)
   Genes: PCBD2 or PCBD1
   Evidence: PMID 8921004

24. 4a-hydroxytetrahydrobiopterin hydro-lyase, EC 4.2.1.96
   4alpha-hydroxytetrahydrobiopterin <=> H2O + quinonoid dihydrobiopterin  (nucleus)
   Genes: PCBD2 or PCBD1
   Evidence: PMID 1988938, 1355046, 10727395

25. 2,5-diaminopyrimidine nucleoside triphosphate mutase, EC 3.5.4.16
   2,5-diamino-6-(5-triphosphoryl-3,4-trihydroxy-2-oxopentyl)-amino-4-oxopyrimidine <=> 2,5-diaminopyrimidine nucleoside triphosphate  (cytosol)
   Genes: GCH1
   Evidence: PMID 10727395

26. 2,5-diaminopyrimidine nucleoside triphosphate mutase, EC 3.5.4.16
   2,5-diamino-6-(5-triphosphoryl-3,4-trihydroxy-2-oxopentyl)-amino-4-oxopyrimidine <=> 2,5-diaminopyrimidine nucleoside triphosphate  (nucleus)
   Genes: GCH1
   Evidence: PMID 10727395

27. 4a-hydroxytetrahydrobiopterin hydro-lyase, EC 4.2.1.96
   4alpha-hydroxytetrahydrobiopterin => dihydrobiopterin + H2O  (cytosol)
   Genes: PCBD2 or PCBD1